Cardiolipin Biosynthesis CL(14:0/14:1(11Z)/14:1(9Z)/28:0) (PW008304)

Organism: Saccharomyces cerevisiae S288C
Source: YMDB

Proteins
Probable 1-acyl-sn-glycerol-3-phosphate acyltransferase (SLC1, YDL052C, P33333); Glycerol-3-phosphate O-acyltransferase 1 (GPT1, YBL011W, P32784); Glycerol-3-phosphate O-acyltransferase 2 (GPT2, YKR067W, P36148); Lysophospholipid acyltransferase (ALE1, YOR175C, Q08548); CDP-diacylglycerol--glycerol-3-phosphate 3-phosphatidyltransferase (PGS1, YCL004W, P25578); Phosphatidate cytidylyltransferase (CDS1, YBR029C, P38221); Cardiolipin synthase (CRD1, YDL142C, Q07560); Lipase 5 (TGL5, YOR081C, Q12043); Lipase 4 (TGL4, YKR089C, P36165); Phosphatidylglycerophosphatase GEP4, mitochondrial (GEP4, YHR100C, P38812); Taz1p (N1NWI7); Cld1p (N1P9W4); Mitochondrial distribution and morphology protein 35 (MDM35, YKL053C-A, O60200); Mitochondrial distribution and morphology protein 10 (MDM10, YAL010C, P18409); Maintenance of mitochondrial morphology protein 1 (MMM1, YLL006W, P41800); Mitochondrial distribution and morphology protein 34 (MDM34, YGL219C, P53083); Phosphatidate cytidylyltransferase, mitochondrial (TAM41, YGR046W, P53230); Protein UPS1, mitochondrial (UPS1, YLR193C, Q05776); Lysophosphatidic acid:oleoyl-CoA acyltransferase 1 (LOA1, YPR139C, Q06508); Mitochondrial distribution and morphology protein 12 (MDM12, YOL009C, Q92328)

Metabolites
Coenzyme A; Glycerol 3-phosphate; Pyrophosphate; LPA(16:0/0:0); Cytidine triphosphate; Palmityl-CoA; Dihydroxyacetone phosphate; Cytidine monophosphate; NADPH; NADP; hexadec-2-enoyl-CoA; palmitoyl-CoA; hydron; water; phosphate; PA(16:0/16:1(9Z)); CL(14:0/14:1(11Z)/14:1(9Z)/28:0); 1-MLCL(0:0/16:0/16:0/16:0); 2-MLCL(16:0/16:0/16:0/0:0); CDP-DG(14:0/14:1(11Z)); CDP-DG(14:1(9Z)/28:0); PA(14:0/14:1(11Z)); PGP(16:0/16:0); PG(16:0/16:0); Glycerone phosphate

Reactions of these enzymes among the pathway's metabolites
1. PA(14:0/14:1(11Z)) + Hydrogen Ion + Cytidine triphosphate => Pyrophosphate + CDP-DG(14:0/14:1(11Z)); enzyme: Phosphatidate cytidylyltransferase (CDS1), Phosphatidate cytidylyltransferase, mitochondrial (TAM41)
2. CDP-DG(14:0/14:1(11Z)) + Glycerol 3-phosphate => PGP(16:0/16:0) + Hydrogen Ion + Cytidine monophosphate; enzyme: CDP-diacylglycerol--glycerol-3-phosphate 3-phosphatidyltransferase (PGS1)
3. PGP(16:0/16:0) + water => phosphate + PG(16:0/16:0); enzyme: Phosphatidylglycerophosphatase GEP4, mitochondrial (GEP4)
4. PG(16:0/16:0) + CDP-DG(14:1(9Z)/28:0) => Cytidine monophosphate + Hydrogen Ion + CL(14:0/14:1(11Z)/14:1(9Z)/28:0); enzyme: Cardiolipin synthase (CRD1)
5. CL(14:0/14:1(11Z)/14:1(9Z)/28:0) => 1-MLCL(0:0/16:0/16:0/16:0); enzyme: Cld1p (N1P9W4)
6. 2-MLCL(16:0/16:0/16:0/0:0) => CL(14:0/14:1(11Z)/14:1(9Z)/28:0); enzyme: Taz1p (N1NWI7)